Organism: Saccharomyces cerevisiae S288C
Source: YMDB

## Reactions of these enzymes among the pathway's metabolites
1. PA(14:1(9Z)/16:0) + Hydrogen Ion + Cytidine triphosphate => Pyrophosphate + CDP-DG(14:1(9Z)/16:0); enzyme: Phosphatidate cytidylyltransferase (CDS1), Phosphatidate cytidylyltransferase, mitochondrial (TAM41)
2. CDP-DG(14:1(9Z)/16:0) + Glycerol 3-phosphate => PGP(14:1(9Z)/16:0) + Hydrogen Ion + Cytidine monophosphate; enzyme: CDP-diacylglycerol--glycerol-3-phosphate 3-phosphatidyltransferase (PGS1)
3. PGP(14:1(9Z)/16:0) + Water => Phosphate + PG(14:1(9Z)/16:0); enzyme: Phosphatidylglycerophosphatase GEP4, mitochondrial (GEP4)
4. PG(14:1(9Z)/16:0) + CDP-DG(18:0/24:1(11Z)) => Cytidine monophosphate + Hydrogen Ion + CL(14:1(9Z)/16:0/18:0/24:1(11Z)); enzyme: Cardiolipin synthase (CRD1)
5. CL(14:1(9Z)/16:0/18:0/24:1(11Z)) => 1-MLCL(0:0/16:0/16:0/16:0); enzyme: Cld1p (N1P9W4)
6. 2-MLCL(16:0/16:0/16:0/0:0) => CL(14:1(9Z)/16:0/18:0/24:1(11Z)); enzyme: Taz1p (N1NWI7)

## Proteins
Probable 1-acyl-sn-glycerol-3-phosphate acyltransferase (SLC1, YDL052C, P33333); Glycerol-3-phosphate O-acyltransferase 1 (GPT1, YBL011W, P32784); Glycerol-3-phosphate O-acyltransferase 2 (GPT2, YKR067W, P36148); Lysophospholipid acyltransferase (ALE1, YOR175C, Q08548); CDP-diacylglycerol--glycerol-3-phosphate 3-phosphatidyltransferase (PGS1, YCL004W, P25578); Phosphatidate cytidylyltransferase (CDS1, YBR029C, P38221); Cardiolipin synthase (CRD1, YDL142C, Q07560); Lipase 5 (TGL5, YOR081C, Q12043); Lipase 4 (TGL4, YKR089C, P36165); Phosphatidylglycerophosphatase GEP4, mitochondrial (GEP4, YHR100C, P38812); Taz1p (N1NWI7); Cld1p (N1P9W4); Mitochondrial distribution and morphology protein 35 (MDM35, YKL053C-A, O60200); Mitochondrial distribution and morphology protein 10 (MDM10, YAL010C, P18409); Maintenance of mitochondrial morphology protein 1 (MMM1, YLL006W, P41800); Mitochondrial distribution and morphology protein 34 (MDM34, YGL219C, P53083); Phosphatidate cytidylyltransferase, mitochondrial (TAM41, YGR046W, P53230); Protein UPS1, mitochondrial (UPS1, YLR193C, Q05776); Lysophosphatidic acid:oleoyl-CoA acyltransferase 1 (LOA1, YPR139C, Q06508); Mitochondrial distribution and morphology protein 12 (MDM12, YOL009C, Q92328)

## Metabolites
Coenzyme A; Glycerol 3-phosphate; Pyrophosphate; LPA(16:0/0:0); Cytidine triphosphate; Palmityl-CoA; Dihydroxyacetone phosphate; Cytidine monophosphate; NADPH; NADP; hexadec-2-enoyl-CoA; palmitoyl-CoA; hydron; water; phosphate; PA(14:1(9Z)/16:0); PA(16:0/16:1(9Z)); CL(14:1(9Z)/16:0/18:0/24:1(11Z)); 1-MLCL(0:0/16:0/16:0/16:0); 2-MLCL(16:0/16:0/16:0/0:0); CDP-DG(14:1(9Z)/16:0); CDP-DG(18:0/24:1(11Z)); PGP(14:1(9Z)/16:0); PG(14:1(9Z)/16:0); Glycerone phosphate

Pathway: Cardiolipin Biosynthesis CL(14:1(9Z)/16:0/18:0/24:1(11Z)) (PW011051)